One subsystem of Limosilactobacillus_mucosae_MAG_01__testmultiplegenomes.RAST.fbamodel (TheMEMOLab/SalmonMicrobialGenomeAtlas_SMGA), a genome-scale metabolic model of Limosilactobacillus mucosae: 9 reactions and 4 genes.
The model file names no subsystems; reactions are grouped by the subsystem or pathway that their identifiers have in BiGG, VMH, KEGG or MetaCyc, so a group may be only a fragment of its pathway.

1. Mevalonate NADP plus oxidoreductase CoA acylating, EC 1.1.1.34
   HMG-CoA + 2 NADPH + 2 H+ -> 2 NADP + Mevalonic acid + CoA  (cytosol_0)
   Genes: unknown gene

2. ATP:(R)-mevalonate 5-phosphotransferase, EC 2.7.1.36
   ATP + Mevalonic acid -> ADP + H+ + 5-phosphomevalonate  (cytosol_0)
   Genes: Limosilactobacillus_mucosae_MAG_01__testmultiplegenomes.RAST.CDS.298

3. ATP:(R)-5-phosphomevalonate phosphotransferase, EC 2.7.4.2
   ATP + H+ + 5-phosphomevalonate -> ADP + 5-diphosphomevalonate  (cytosol_0)
   Genes: Limosilactobacillus_mucosae_MAG_01__testmultiplegenomes.RAST.CDS.296

4. ATP R 5 diphosphomevalonate carboxy lyase adding ATP isopentenyl diphosphate forming, EC 4.1.1.33
   ATP + 5-diphosphomevalonate -> ADP + Phosphate + CO2 + Isopentenyldiphosphate  (cytosol_0)
   Genes: Limosilactobacillus_mucosae_MAG_01__testmultiplegenomes.RAST.CDS.297

5. Isopentenyl-diphosphate delta3-delta2-isomerase, EC 5.3.3.2
   Isopentenyldiphosphate <-> DMAPP  (cytosol_0)
   Genes: Limosilactobacillus_mucosae_MAG_01__testmultiplegenomes.RAST.CDS.295

6. Dimethylallyl-diphosphate:isopentenyl-diphosphate, EC 2.5.1.1
   Isopentenyldiphosphate + DMAPP -> PPi + H+ + Geranyldiphosphate  (cytosol_0)
   Genes: unknown gene

7. Geranyl-diphosphate:isopentenyl-diphosphate geranyltrans-transferase, EC 2.5.1.10
   Geranyldiphosphate + Isopentenyldiphosphate -> H+ + PPi + Farnesyldiphosphate  (cytosol_0)
   Genes: unknown gene

8. (2E,6E)-farnesyl-diphosphate:isopentenyl-diphosphate farnesyltranstransferase (adding 4 isopentenyl units), EC 2.5.1.30
   Farnesyldiphosphate + 4 Isopentenyldiphosphate -> all-trans-Heptaprenyl diphosphate + 4 H+ + 4 PPi  (cytosol_0)
   Genes: unknown gene

9. 2E 6E farnesyl diphosphate isopentenyl diphosphate cistransferase adding 8 isopentenyl units, EC 2.5.1.31
   trans,trans,cis-Geranylgeranyl diphosphate + 7 Isopentenyldiphosphate -> 7 PPi + Bactoprenyl diphosphate + 7 H+  (cytosol_0)
   Genes: unknown gene

Genes: Limosilactobacillus_mucosae_MAG_01__testmultiplegenomes.RAST.CDS.295, Limosilactobacillus_mucosae_MAG_01__testmultiplegenomes.RAST.CDS.297, Limosilactobacillus_mucosae_MAG_01__testmultiplegenomes.RAST.CDS.298, Limosilactobacillus_mucosae_MAG_01__testmultiplegenomes.RAST.CDS.296

Subsystem: Terpenoid backbone biosynthesis